One subsystem of reduced_model_S22 (LewisLabUCSD/iCHO3K), a genome-scale metabolic model of an organism or community that the file does not name: 102 reactions and 41 genes.

reaction | equation | compartment | EC | gene rule | PMID
fatty-acid--CoA ligase (n-C19:1) | coenzyme a + atp c10h12n5o13p3 + pristanic acid => diphosphate + amp c10h12n5o7p + pristanoyl-coa; 2,6,10,14-tetramethylpentadecanoyl-coa | peroxisome | - | Slc27a2 or Acsl1 | -
transport of 2-methylcrotonoyl-CoA into cytosol | trans-2-methylbut-2-enoyl-coa [mitochondrion] <=> trans-2-methylbut-2-enoyl-coa [cytosol] | several | - | Dbi | -
production of tiglylcarnitine | l-carnitine + trans-2-methylbut-2-enoyl-coa <=> coenzyme a + tiglyl carnitine; (e)-2-methylbut-2-enoyl carnitin | cytosol | - | Cpt1c or Cpt1a or Cpt1b | -
transport of tiglyl carnitine into the extra cellular fluid | tiglyl carnitine; (e)-2-methylbut-2-enoyl carnitin [cytosol] => tiglyl carnitine; (e)-2-methylbut-2-enoyl carnitin [extracellular space] | several | - | - | -
transport of (R)-3-hydroxybutanoyl-CoA into cytosol | (r)-3-hydroxybutanoyl-coa(4-) [mitochondrion] <=> (r)-3-hydroxybutanoyl-coa(4-) [cytosol] | several | - | Dbi | -
production of 3-hydroxybytyryl carnitinec | l-carnitine + (r)-3-hydroxybutanoyl-coa(4-) <=> coenzyme a + 3-hydroxy butyryl carnitine | cytosol | - | Cpt1c or Cpt1a or Cpt1b | -
transport of 3-hydroxy butyryl carnitine into extra cellular space | 3-hydroxy butyryl carnitine [cytosol] => 3-hydroxy butyryl carnitine [extracellular space] | several | - | - | -
production of adipoyl carnitine | l-carnitine + adipoyl-coa; 5-carboxypentanoyl-coa <=> coenzyme a + adipoyl carnitine; 5-carboxypentanoyl carnitine | peroxisome | - | Crot | -
transport of adipoyl carnitine into cytosol | adipoyl carnitine; 5-carboxypentanoyl carnitine [peroxisome] <=> adipoyl carnitine; 5-carboxypentanoyl carnitine [cytosol] | several | - | Slc25a20 | -
production of adipoylcarnitine | l-carnitine + adipoyl-coa; 5-carboxypentanoyl-coa <=> coenzyme a + adipoyl carnitine; 5-carboxypentanoyl carnitine | cytosol | - | Cpt1c or Cpt1a or Cpt1b | -
thioesterification of adipoyl coA for release into cytosol | h2o + adipoyl-coa; 5-carboxypentanoyl-coa => proton + coenzyme a + adipic acid; hexane-1,6-dioic acid | peroxisome | - | LOC100761464 | -
transport into cytosol (diffusion) | adipic acid; hexane-1,6-dioic acid [peroxisome] <=> adipic acid; hexane-1,6-dioic acid [cytosol] | several | - | - | -
activation of adipic acid for formation of adipoyl carnitine | atp c10h12n5o13p3 + coenzyme a + adipic acid; hexane-1,6-dioic acid => amp c10h12n5o7p + diphosphate + adipoyl-coa; 5-carboxypentanoyl-coa | cytosol | - | - | -
transport of Alanylalanine by the apical PEPT1 amino acid transporters across the brush border cells of the enterocytes of the intestine and renal cells | proton [extracellular space] + d-alanyl-d-alanine [extracellular space] => proton [cytosol] + d-alanyl-d-alanine [cytosol] | several | - | Slc15a1 | -
Hydrolysis of Alanylalanine | h2o + d-alanyl-d-alanine => 2 l-alanine | cytosol | - | Cndp1 or Cndp2 | -
transport of Alanine by y+LAT1 or y+LAT2 with co-transporter of h in small intestine and kidney | l-argininium(1+) [cytosol] + proton [extracellular space] + l-alanine [extracellular space] => proton [cytosol] + l-alanine [cytosol] + l-argininium(1+) [extracellular space] | several | - | (Slc3a2 and Slc7a6) or (Slc3a2 and Slc7a7) | -
Uptake of arachidate by the enterocytes | atp c10h12n5o13p3 [cytosol] + coenzyme a [cytosol] + arachidic acid [extracellular space] => amp c10h12n5o7p [cytosol] + diphosphate [cytosol] + arachidyl coenzyme a [cytosol] | several | - | Slc27a1 or Slc27a2 or Slc27a3 or Slc27a4 | -
transport of beta alanine into the intestinal cells by beta transport system | 2 sodium [extracellular space] + beta-alanine [extracellular space] + chloride [extracellular space] => beta-alanine [cytosol] + 2 sodium [cytosol] + chloride [cytosol] | several | - | Slc6a6 | -
transport of acetylcarnitine from peroxisomes to cytosol | o acetylcarnitine c9h17no4 [peroxisome] <=> o acetylcarnitine c9h17no4 [cytosol] | several | - | Slc25a20 | -
production of propionylcarnitine | propanoyl-coa + l-carnitine <=> coenzyme a + propionyl-carnitine | cytosol | - | Cpt1a or Cpt1b or Cpt1c | -
production of butyrylcarnitine | l-carnitine + butanoyl-coa <=> coenzyme a + butyryl carnitine | cytosol | - | Cpt1a or Cpt1b or Cpt1c | -
transport of bytyrylcarnitine into mitochondrial matrix | butyryl carnitine [cytosol] => butyryl carnitine [mitochondrion] | several | - | Slc25a20 | -
transport of butyryl carnitine in the mitochondrial matrix for final hydrolysis | coenzyme a + butyryl carnitine => l-carnitine + butanoyl-coa | mitochondrion | - | Cpt2 | -
production of octanoylcarnitine | l-carnitine + octenoyl coenzyme a <=> coenzyme a + octanoyl carnitine | cytosol | - | Cpt1c or Cpt1a or Cpt1b | -
transport of dimethylnonanoylcarnitine from peroxisomes to cytosol | 4,8 dimethylnonanoyl carnitine [peroxisome] => 4,8 dimethylnonanoyl carnitine [cytosol] | several | - | Slc25a20 | -
activation of docosanoic acid for transport | atp c10h12n5o13p3 + coenzyme a + behenate, docosanoate => amp c10h12n5o7p + diphosphate + docosanoyl coenzyme a | cytosol | - | Slc27a1 or Slc27a2 or Slc27a3 or Slc27a4 or Slc27a6 or Acsbg2 or LOC100773414 or Acsbg1 | -
transport of Glutamine by y+LAT1 or y+LAT2 with co-transporter of h in small intestine and kidney | l-argininium(1+) [cytosol] + proton [extracellular space] + l-glutamine [extracellular space] => proton [cytosol] + l-glutamine [cytosol] + l-argininium(1+) [extracellular space] | several | - | (Slc3a2 and Slc7a6) or (Slc3a2 and Slc7a7) | -
transport of Glycyl-glycine by the apical PEPT1 amino acid transporters across the brush border cells of the enterocytes of the intestine and renal cells | glycylglycine c4h8n2o3 [extracellular space] => glycylglycine c4h8n2o3 [cytosol] | several | - | Slc15a1 | -
hydrolysis of glycylycine for uptake | h2o + glycylglycine c4h8n2o3 => 2 glycine | cytosol | - | Cndp1 or Cndp2 | -
hydrolysis of glycylproline in the small intestine for cellular uptake | h2o + l-prolinylglycine <=> l-proline + glycine | cytosol | - | Pepd | -
transport of Glycylleucine by the apical PEPT1 amino acid transporters across the brush border cells of the enterocytes of the intestine and renal cells | proton [extracellular space] + glycylleucine [extracellular space] => proton [cytosol] + glycylleucine [cytosol] | several | - | Slc15a1 | -
hydrolysis of Glycylleucine in the small intestine for cellular uptake | h2o + glycylleucine => glycine + l-leucine | cytosol | 3.4.11.2 | Dpep1 or Cndp2 | -
transport of 3,4-Dihydroxy-L-phenylalanine by LAT1 in association with 4F2hc, across the apical surface of the membranes. | l-leucine [cytosol] + 3,4-dihydroxy-l-phenylalanine; L-Dopa [extracellular space] => 3,4-dihydroxy-l-phenylalanine; L-Dopa [cytosol] + l-leucine [extracellular space] | several | - | Slc7a5 and Slc3a2 | -
transport of Leucine by y+LAT1 or y+LAT2 with co-transporter of h in small intestine and kidney | l-argininium(1+) [cytosol] + proton [extracellular space] + l-leucine [extracellular space] => proton [cytosol] + l-leucine [cytosol] + l-argininium(1+) [extracellular space] | several | - | (Slc3a2 and Slc7a6) or (Slc3a2 and Slc7a7) | -
hydrolysis of Leucylleucine in the small intestine for cellular uptake | h2o + leucylleucine <=> 2 l-leucine | cytosol | 3.4.13 | Lap3 | -
transport of Glycylproline by the apical PEPT1 amino acid transporters across the brush border cells of the enterocytes of the intestine and renal cells | proton [extracellular space] + glycylproline [extracellular space] => proton [cytosol] + glycylproline [cytosol] | several | - | Slc15a1 | -
hydrolysis of Prolylglycine in the small intestine for cellular uptake | h2o + glycylproline => l-proline + glycine | cytosol | 3.4.13.18 | Pepd | -
Transport of Glycylsarcosine by the apical PEPT1 amino acid transporters across the brush border cells of the enterocytes of the intestine, renal cells and brain. | proton [extracellular space] + glycylsarcosine [extracellular space] => proton [cytosol] + glycylsarcosine [cytosol] | several | - | Slc15a1 | -
Hydrolysis of glycylsarcosine for uptake | h2o + glycylsarcosine => glycine + sarcosine c3h7no2 | cytosol | - | Tpp1 | -
transport of (S)-3-Hydroxydecanoyl-CoA from mitochondria into the cytosol | (s)-3-hydroxydecanoyl-coa [mitochondrion] <=> (s)-3-hydroxydecanoyl-coa [cytosol] | several | - | Dbi | -
production of 3-OHdecanoylcarnitinec | l-carnitine + (s)-3-hydroxydecanoyl-coa <=> coenzyme a + 3-hydroxydecanoylcarnitine | cytosol | - | Cpt1c or Cpt1a or Cpt1b | -
transport of 3-hydroxydecanoyl carnitine into extra cellular space | 3-hydroxydecanoylcarnitine [cytosol] => 3-hydroxydecanoylcarnitine [extracellular space] | several | - | - | -
transport of (S)-3-Hydroxydodecanoyl-CoA from mitochondria into the cytosol | (s)-3-hydroxydodecanoyl-coa [mitochondrion] <=> (s)-3-hydroxydodecanoyl-coa [cytosol] | several | - | Dbi | -
production of 3-OHdodecanoylcarnitinec | l-carnitine + (s)-3-hydroxydodecanoyl-coa <=> coenzyme a + 3-hydroxydodecanoylcarnitine | cytosol | - | Cpt1c or Cpt1a or Cpt1b | -
transport of 3-hydroxydodecanoyl carnitine into extra cellular space | 3-hydroxydodecanoylcarnitine [cytosol] => 3-hydroxydodecanoylcarnitine [extracellular space] | several | - | - | -
transport of 3-hydroxyhexadecanoylcoa from mitochondria into the cytosol | 3-hydroxyhexadecanoylcoa [mitochondrion] <=> 3-hydroxyhexadecanoylcoa [cytosol] | several | - | Dbi | -
production of 3-hydroxyhexadecanoylcarnitinec | l-carnitine + 3-hydroxyhexadecanoylcoa <=> coenzyme a + 3-hydroxyhexadecanoylcarnitine | cytosol | - | Cpt1a or Cpt1b or Cpt1c | -
transport of 3-hydroxyhexadecanoyl carnitine into extra cellular space | 3-hydroxyhexadecanoylcarnitine [cytosol] => 3-hydroxyhexadecanoylcarnitine [extracellular space] | several | - | - | -
Transport of L-Histidine by y+LAT1 or y+LAT2 transporters in small intestine and kidney | l-argininium(1+) [cytosol] + sodium [extracellular space] + l-histidine [extracellular space] => l-histidine [cytosol] + sodium [cytosol] + l-argininium(1+) [extracellular space] | several | - | (Slc3a2 and Slc7a6) or (Slc7a7 and Slc3a2) | -
Transport of Histidine by y+LAT1 or y+LAT2 with co-transporter of h in small intestine and kidney | l-argininium(1+) [cytosol] + proton [extracellular space] + l-histidine [extracellular space] => proton [cytosol] + l-histidine [cytosol] + l-argininium(1+) [extracellular space] | several | - | (Slc3a2 and Slc7a6) or (Slc7a7 and Slc3a2) | -
transport of (S)-3-Hydroxytetradecanoyl-CoA from mitochondria into the cytosol | (s)-3-hydroxytetradecanoyl-coa [mitochondrion] <=> (s)-3-hydroxytetradecanoyl-coa [cytosol] | several | - | Dbi | -
production of 3-hydroxytetradecanoylcarnitine | l-carnitine + (s)-3-hydroxytetradecanoyl-coa <=> coenzyme a + 3-hydroxy-tetradecanoyl carnitine | cytosol | - | Cpt1c or Cpt1a or Cpt1b | -
transport of 3-hydroxy-tetradecanoyl carnitine into extra cellular space | 3-hydroxy-tetradecanoyl carnitine [cytosol] => 3-hydroxy-tetradecanoyl carnitine [extracellular space] | several | - | - | -
transport of Isovaleryl-CoA from mitochondria into cytosol | isovaleryl-coa [mitochondrion] => isovaleryl-coa [cytosol] | several | - | Dbi | -
production of isovalerylcarnitine | l-carnitine + isovaleryl-coa <=> coenzyme a + isovaleryl carnitine | cytosol | - | Cpt1c or Cpt1a or Cpt1b | -
transport of isovaleryl carnitine into the extra cellular space | isovaleryl carnitine [cytosol] => isovaleryl carnitine [extracellular space] | several | - | - | -
transport of Leucylleucine by the apical PEPT1 amino acid transporters across the brush border cells of the enterocytes of the intestine and renal cells | proton [extracellular space] + leucylleucine [extracellular space] => proton [cytosol] + leucylleucine [cytosol] | several | - | Slc15a1 | -
uptake of linoleic acid by the enterocytes | atp c10h12n5o13p3 [cytosol] + coenzyme a [cytosol] + Linoleic Acid [extracellular space] => amp c10h12n5o7p [cytosol] + diphosphate [cytosol] + linoleic coenzyme a [cytosol] | several | - | Slc27a4 | -
Malonyl-CoA Decarboxylase cytoplasmic | proton + malonyl coa c24h33n7o19p3s => co2 + acetyl-coa | cytosol | 4.1.1.9 | Mlycd | -
transport of Methionine by y+LAT1 or y+LAT2 with co-transporter of h in small intestine and kidney | l-argininium(1+) [cytosol] + proton [extracellular space] + l-methionine [extracellular space] => proton [cytosol] + l-methionine [cytosol] + l-argininium(1+) [extracellular space] | several | - | (Slc3a2 and Slc7a6) or (Slc3a2 and Slc7a7) | -
Transport of octadecenoyl coA into the enterocytes | 2 octadecenoate (n-c18:1) [cytosol] <=> 2 octadecenoate (n-c18:1) [endoplasmic reticulum] | several | - | Fabp1 or Fabp2 or Fabp3 or Fabp4 or Fabp5 or Fabp6 or Fabp7 | -
uptake of vaccenic acid by cells | atp c10h12n5o13p3 [cytosol] + coenzyme a [cytosol] + vaccenic acid [extracellular space] => amp c10h12n5o7p [cytosol] + diphosphate [cytosol] + cis-vaccenoyl CoA [cytosol] | several | - | Slc27a1 or Slc27a2 or Slc27a3 or Slc27a4 or Slc27a5 or Slc27a6 | -
uptake of octadecenoate by the enterocytes | atp c10h12n5o13p3 [cytosol] + coenzyme a [cytosol] + octadecenoate (n-c18:1) [extracellular space] => amp c10h12n5o7p [cytosol] + diphosphate [cytosol] + octadecenoyl-coa (n-c18:1coa) [cytosol] | several | - | Slc27a4 | -
uptake of Hexadecanoate by the enterocytes | atp c10h12n5o13p3 [cytosol] + coenzyme a [cytosol] + hexadecanoate (n-c16:0) [extracellular space] => amp c10h12n5o7p [cytosol] + diphosphate [cytosol] + palmitoyl-coa (n-c16:0coa) [cytosol] | several | 6.2.1.3 | Slc27a4 | -
transport of palmitoyl coA into the enterocytes | palmitoyl-coa (n-c16:0coa) [cytosol] <=> palmitoyl-coa (n-c16:0coa) [endoplasmic reticulum] | several | - | Fabp1 or Fabp2 or Fabp3 or Fabp4 or Fabp5 or Fabp6 or Fabp7 | -
transport of Phenylalanine by y+LAT1 or y+LAT2 with co-transporter of h in small intestine and kidney | l-argininium(1+) [cytosol] + proton [extracellular space] + l-phenylalanine [extracellular space] => proton [cytosol] + l-phenylalanine [cytosol] + l-argininium(1+) [extracellular space] | several | - | (Slc3a2 and Slc7a6) or (Slc3a2 and Slc7a7) | -
transport of pristanoylcoa from cytosol to peroxisomes. | atp c10h12n5o13p3 [cytosol] + h2o [cytosol] + pristanoyl-coa; 2,6,10,14-tetramethylpentadecanoyl-coa [cytosol] => proton [cytosol] + phosphate [cytosol] + adp c10h12n5o10p2 [cytosol] + pristanoyl-coa; 2,6,10,14-tetramethylpentadecanoyl-coa [peroxisome] | several | - | Abcd3 or Abcd4 | -
transport of Prolylglycine by the apical PEPT1 amino acid transporters across the brush border cells of the enterocytes of the intestine and renal cells | proton [extracellular space] + l-prolinylglycine [extracellular space] => proton [cytosol] + l-prolinylglycine [cytosol] | several | - | Slc15a1 | -
uptake of Rtotal2 by enterocytes | atp c10h12n5o13p3 [cytosol] + coenzyme a [cytosol] + r total 2 position [extracellular space] => amp c10h12n5o7p [cytosol] + diphosphate [cytosol] + rtotal2coa c [cytosol] | several | - | Slc27a4 | -
uptake of Rtotal3 by enterocytes | atp c10h12n5o13p3 [cytosol] + coenzyme a [cytosol] + r total 3 position [extracellular space] => amp c10h12n5o7p [cytosol] + diphosphate [cytosol] + rtotal3coa c [cytosol] | several | - | Slc27a4 | -
uptake of Rtotal by enterocytes | atp c10h12n5o13p3 [cytosol] + coenzyme a [cytosol] + rtotal c [extracellular space] => amp c10h12n5o7p [cytosol] + diphosphate [cytosol] + rtotalcoa c [cytosol] | several | - | Slc27a4 | -
thioesterification of suberyl coa for release into cytosol | h2o + suberyl-coa; octadioyl-coa => proton + coenzyme a + suberic acid | peroxisome | - | LOC100761464 | -
transport of suberic acid into cytosol (diffusion) | suberic acid [peroxisome] <=> suberic acid [cytosol] | several | - | - | -
activation of suberic acid for formation of suberyl carnitine | atp c10h12n5o13p3 + coenzyme a + suberic acid => amp c10h12n5o7p + diphosphate + suberyl-coa; octadioyl-coa | cytosol | - | - | -
production of suberylcarnitine | suberyl-coa; octadioyl-coa + l-carnitine <=> coenzyme a + suberyl carnitine; octanedioyl carnitine | cytosol | - | Cpt1c or Cpt1a or Cpt1b | -
transport of suberyl carnitine into cytosol | suberyl carnitine; octanedioyl carnitine [peroxisome] <=> suberyl carnitine; octanedioyl carnitine [cytosol] | several | - | Slc25a20 | -
transport of phytanoylcoa from cytosol to peroxisomes. | atp c10h12n5o13p3 [cytosol] + h2o [cytosol] + phytanoyl-coa(4-) [cytosol] => proton [cytosol] + phosphate [cytosol] + adp c10h12n5o10p2 [cytosol] + phytanoyl-coa(4-) [peroxisome] | several | - | Abcd3 | -
production of sebacoyl carnitine | l-carnitine + sebacoyl coenzyme a <=> coenzyme a + sebacoyl carnitine; decanedioyl carnitin | peroxisome | - | Crot | -
transport of sebacoyl carnitine into cytosol | sebacoyl carnitine; decanedioyl carnitin [peroxisome] <=> sebacoyl carnitine; decanedioyl carnitin [cytosol] | several | - | Slc25a20 | -
production of sebacoylcarnitine | l-carnitine + sebacoyl coenzyme a <=> coenzyme a + sebacoyl carnitine; decanedioyl carnitin | cytosol | - | Cpt1c or Cpt1a or Cpt1b | -
thioesterification of sebacoylcoa for release into cytosol | h2o + sebacoyl coenzyme a => proton + coenzyme a + sebacicacid | peroxisome | - | LOC100761464 | -
transport of sebacic acid into cytosol (diffusion) | sebacicacid [peroxisome] <=> sebacicacid [cytosol] | several | - | - | -
activation of sebacic acidd | atp c10h12n5o13p3 + coenzyme a + sebacicacid => amp c10h12n5o7p + diphosphate + sebacoyl coenzyme a | cytosol | - | - | -
production of suberyl carnitine | l-carnitine + suberyl-coa; octadioyl-coa <=> coenzyme a + suberyl carnitine; octanedioyl carnitine | peroxisome | - | Crot | -
production of succinyl carnitine | l-carnitine + succinyl-coa <=> coenzyme a + succinyl carnitine | peroxisome | - | Crot | -
transport of succinyl carnitine into cytosol | succinyl carnitine [peroxisome] <=> succinyl carnitine [cytosol] | several | - | Slc25a20 | -
thioesterification of succinyl coa for release into cytosol | h2o + succinyl-coa => proton + coenzyme a + succinate | peroxisome | 3.1.2.3 | LOC100773433 or LOC100761464 | -
Boundary reactions, cytosol, leaves the system: beta-tocopherol; 2-keto-3-deoxy-d-glycero-d-galactononic acid; phytosphingosine-1-phosphate; indole-5,6-quinone; dna 5-methylcytosine.
Boundary reactions, endoplasmic reticulum, leaves the system: deacylated-glycophosphatidylinositol (gpi)-anchored protein; ethanolamine phosphate c2h7no4p.
Boundary reactions, Golgi apparatus, leaves the system: (gal)1 (glcnac)1 (man)1 (ser/thr)1; (gal)2 (glcnac)2 (man)1 (ser/thr)1.
Boundary reactions, endoplasmic reticulum, both ways: protein-linked serine or threonine residue (o-glycosylation site).
Boundary reactions, extracellular space, both ways: 3-hydroxy tetradecenoyl-7-carnitine; (gal)1 (galnac)1 (glcnac)1 (ser/thr)1.
Boundary reactions, nucleus, leaves the system: ganglioside gm1.
Boundary reactions, lysosome, leaves the system: gd3.
Boundary reactions, mitochondrion, leaves the system: cob ii alamin c62h88con13o14p.

Genes: Slc7a5, Slc3a2, Slc27a2, Acsl1, Dbi, Crot, LOC100761464, Cndp1, Cndp2, Slc15a1, Slc7a6, Slc7a7, Slc27a1, Slc27a3, Slc27a4, Slc6a6, Cpt1c, Cpt1a, Cpt1b, Slc25a20, Cpt2, Slc27a6, Acsbg2, LOC100773414, Acsbg1, Dpep1, Pepd, Tpp1, Lap3, Mlycd, Fabp1, Fabp2, Fabp3, Fabp4, Fabp5, Fabp6, Fabp7, Slc27a5, Abcd3, Abcd4, LOC100773433

Subsystem: EXCHANGE/DEMAND/SINK